SGB_021 (petemeng/metagenomics-best-practices): 4-sulfocatechol degradation
Organism: an organism or community that the file does not name
3 reactions and 3 genes.

- H+ + NADH + Maleylacetate -> NAD + 3-Oxoadipate in the cytosol. 3-oxoadipate:NAD+ oxidoreductase (EC 1.3.1.32), encoded by SGB_021__k141_1197_15 or SGB_021__k141_40548_2 or SGB_021__k141_45155_50.
- H+ + NADPH + Maleylacetate -> NADP + 3-Oxoadipate in the cytosol. 3-oxoadipate:NADP+ oxidoreductase (EC 1.3.1.32), encoded by SGB_021__k141_1197_15 or SGB_021__k141_40548_2 or SGB_021__k141_45155_50.
- H+ + NADH + 5-Methylmaleylacetate -> NAD + 2-Methyl-3-oxoadipate in the cytosol. maleylacetate reductase (EC 1.3.1.32), encoded by SGB_021__k141_1197_15 or SGB_021__k141_40548_2 or SGB_021__k141_45155_50.